One subsystem of Path2Models BMID000000142504, a genome-scale metabolic model of Enterococcus faecalis str. Symbioflor 1: 2 reactions and 2 genes.
The model assigns no subsystems; reactions are grouped by the KEGG pathway of their KEGG reaction, so a group may be only a fragment of its pathway. Arrows are two-way because the pipeline did not curate directions.

reaction | equation | compartment | EC | gene rule | PMID
acetaldehyde:NAD+ oxidoreductase (CoA-acetylating) | H(+) + NADH(2-) + acetyl-CoA(4-) <=> CoA + acetaldehyde + NAD(+) | intracellular | 1.2.1.10 | EFS1_0725 | -
R03966 | (3E)-2-oxohex-3-enedioate <=> (3E)-2-oxohex-3-enedioate | intracellular | 5.3.2.-, 5.3.2.6 | EFS1_2265 | -

Subsystem: Dioxin degradation